Parabacteroides merdae ATCC 43184 (cgj-tang/MAMBO_MCMC_run): COA SYNTHESIS
Organism: Parabacteroides merdae ATCC 43184
3 reactions and 4 genes.
The model file names no subsystems; reactions are grouped by the subsystem or pathway that their identifiers have in BiGG, VMH, KEGG or MetaCyc, so a group may be only a fragment of its pathway.

reaction | equation | compartment | EC | gene rule | PMID
DPRr: 2 dehydropantoate 2 reductase | 2-Dehydropantoate + H+ + NADPH <=> NADP+ + (R)-Pantoate | cytosol | 1.1.1.169 | 0000000.0.peg.2315 [g227] or 0000000.0.peg.707 [g1] | -
PTPAT: Phosphopantetheine adenylyltransferase (EC 2.7.7.3) | ATP + H+ + Pantetheine 4'-phosphate => Dephospho-CoA + Diphosphate | cytosol | - | 0000000.0.peg.924 [g545] | -
r0671: (R)-4-Phosphopantothenate:L-cysteine ligase EC:6.3.2.5 | D-4'-Phosphopantothenate + CTP + L-cysteine => N-((R)-4-Phosphopantothenoyl)-L-cysteine + CMP + H+ + Diphosphate | cytosol | 6.3.2.5 | 0000000.0.peg.1955 [g521] | -